Cardiolipin Biosynthesis CL(10:0/12:0/20:0/i-20:0) (SMP0176641, PW178333)

Organism: Homo sapiens
Category: Metabolic

Description
Cardiolipin (CL) is an important component of the inner mitochondrial membrane where it constitutes about 20% of the total lipid composition. It is essential for the optimal function of numerous enzymes that are involved in mitochondrial energy metabolism (Wikipedia). Cardiolipin biosynthesis occurs mainly in the mitochondria, but there also exists an alternative synthesis route for CDP-diacylglycerol that takes place in the endoplasmic reticulum. This second route may supplement this pathway. All membrane-localized enzymes are coloured dark green in the image. First, dihydroxyacetone phosphate (or glycerone phosphate) from glycolysis is used by the cytosolic enzyme glycerol-3-phosphate dehydrogenase [NAD(+)] to synthesize sn-glycerol 3-phosphate. Second, the mitochondrial outer membrane enzyme glycerol-3-phosphate acyltransferase esterifies an acyl-group to the sn-1 position of sn-glycerol 3-phosphate to form 1-acyl-sn-glycerol 3-phosphate (lysophosphatidic acid or LPA). Third, the enzyme 1-acyl-sn-glycerol-3-phosphate acyltransferase converts LPA into phosphatidic acid (PA or 1,2-diacyl-sn-glycerol 3-phosphate) by esterifying an acyl-group to the sn-2 position of the glycerol backbone. PA is then transferred to the inner mitochondrial membrane to continue cardiolipin synthesis. Fourth, magnesium-dependent phosphatidate cytidylyltransferase catalyzes the conversion of PA into CDP-diacylglycerol. Fifth, CDP-diacylglycerol--glycerol-3-phosphate 3-phosphatidyltransferase synthesizes phosphatidylglycerophosphate (PGP). Sixth, phosphatidylglycerophosphatase and protein-tyrosine phosphatase dephosphorylates PGP to form phosphatidylglycerol (PG). Last, cardiolipin synthase catalyzes the synthesis of cardiolipin by transferring a phosphatidyl group from a second CDP-diacylglycerol to PG. It requires a divalent metal cation cofactor.

References
PMID 16678169, PMID 21173190, PMID 22409430, PMID 18238778, PMID 24549054, PMID 7772607, PMID 14702039, PMID 17974005